bin_9_metaspades (gzampieri/coco_paper): NAD Metabolism
Organism: an organism or community that the file does not name
5 reactions and 2 genes.
The model file names no subsystems; reactions are grouped by the subsystem or pathway that their identifiers have in BiGG, VMH, KEGG or MetaCyc, so a group may be only a fragment of its pathway.

1. Nicotinate-mononucleotide adenylyltransferase, EC 6.3.5.1
   ATP + Deamino-NAD+ + L-Glutamine + H2O → AMP + L-Glutamate + H+ + Nicotinamide adenine dinucleotide + Diphosphate  (cytosol)
   Genes: bin_9_metaspades__64_4

2. Nicotinamide ribonucleotide phosphohydrolase, EC 3.1.3.5
   H2O + NMN → Phosphate + N Ribosylnicotinamide C11H15N2O5  (cytosol)
   Genes: bin_9_metaspades__4_1

3. Purine nucleoside phosphorylase, EC 2.4.2.1
   Phosphate + N Ribosylnicotinamide C11H15N2O5 ⇌ H+ + Nicotinamide + Alpha-D-Ribose 1-phosphate  (cytosol)

4. Nicotinate D-ribonucleotide synthase (ATP), EC 2.7.1.173
   ATP + Nicotinate D-ribonucleoside → ADP + H+ + Nicotinate D-ribonucleotide  (cytosol)

5. 5'-nucleotidase, EC 3.1.3.5
   H2O + Nicotinate D-ribonucleotide → Phosphate + Nicotinate D-ribonucleoside  (cytosol)
   Genes: bin_9_metaspades__4_1